bsubtilis (hollowjellyfish0405/GEM-Analysis-gapseq-AlphaGEM-Zebrafish): UDP-N-acetylmuramoyl-pentapeptide biosynthesis I (meso-diaminopimelate containing)
Organism: an organism or community that the file does not name
10 reactions and 10 genes.

reaction | equation | compartment | EC | gene rule | PMID
rxn00193_c0: glutamate racemase | L-Glutamate <-> D-Glutamate | cytosol | 5.1.1.3 | sp_O05412_O05412 or sp_P94556_P94556 | -
rxn02008_c0: UDP-N-acetylmuramoyl-L-alanine:D-glutamate ligase(ADP-forming) | ATP + D-Glutamate + UDP-N-acetylmuramoyl-L-alanine -> Phosphate + H+ + ADP + UDP-N-acetylmuramoyl-L-alanyl-D-glutamate | cytosol | 6.3.2.9 | sp_Q03522_Q03522 | -
rxn02011_c0: UDP-N-acetylmuramoyl-L-alanyl-D-glutamate:(L)-meso-2,6-diaminoheptanedioate gamma-ligase (ADP-forming) | ATP + meso-2,6-Diaminopimelate + UDP-N-acetylmuramoyl-L-alanyl-D-glutamate -> Phosphate + H+ + ADP + UDP-N-acetylmuramoyl-L-alanyl-D-gamma-glutamyl-meso-2-6-diaminopimelate | cytosol | 6.3.2.13 | sp_Q03523_Q03523 | -
rxn03164_c0: UDP-N-acetylmuramoyl-L-alanyl-D-glutamyl-meso-2,6-diaminoheptanedioate:D-alanyl-D-alanine ligase(ADP-forming) | ATP + Ala-Ala + UDP-N-acetylmuramoyl-L-alanyl-D-gamma-glutamyl-meso-2-6-diaminopimelate -> Phosphate + H+ + ADP + UDP-N-acetylmuramoyl-L-alanyl-D-glutamyl-6-carboxy-L-lysyl-D-alanyl- D-alanine | cytosol | 6.3.2.10 | sp_P96613_P96613 | -
rxn00461_c0: Phosphoenolpyruvate:UDP-N-acetyl-D-glucosamine 1-carboxyvinyl-transferase | Phosphoenolpyruvate + UDP-N-acetylglucosamine -> Phosphate + UDP-N-acetylglucosamine enolpyruvate | cytosol | 2.5.1.7 | sp_P19670_P19670 or sp_P70965_P70965 | -
rxn02284_c0: UDP-N-acetylmuramate:NADP+ oxidoreductase | H+ + NADH + UDP-N-acetylglucosamine enolpyruvate -> NAD + UDP-MurNAc | cytosol | 1.3.1.98, 1.1.1.158 | sp_P18579_P18579 | -
rxn02286_c0: UDP-N-acetylmuramate:L-alanine ligase (ADP-forming) | ATP + L-Alanine + UDP-MurNAc -> Phosphate + H+ + ADP + UDP-N-acetylmuramoyl-L-alanine | cytosol | 6.3.2.8 | sp_P40778_P40778 | -
rxn02285_c0: UDP-N-acetylmuramate:NADP+ oxidoreductase | H+ + NADPH + UDP-N-acetylglucosamine enolpyruvate -> NADP + UDP-MurNAc | cytosol | 1.3.1.98, 1.1.1.158 | sp_P18579_P18579 | -
rxn00851_c0: D-AlanineD-Alanine ligase (ADP-forming) | ATP + 2 D-Alanine -> Phosphate + H+ + ADP + Ala-Ala | cytosol | 6.3.2.4 | sp_P96612_P96612 | -
rxn03140_c0: UDP-N-acetylmuramoyl-L-alanyl-D-glutamyl-L-lysine:alanyl-D-alanine ligase (ADP-forming) | ATP + Ala-Ala + UDP-N-acetylmuramoyl-L-alanyl-D-glutamyl-L-lysine -> Phosphate + H+ + ADP + UDP-N-acetylmuramoyl-L-alanyl-D-glutamyl-L-lysyl-D-alanyl-D-alanine | cytosol | 6.3.2.10 | sp_P96613_P96613 | -